A KEGG organism pathway
Organism: Staphylococcus aureus subsp. aureus MRSA252 (MRSA) (Prokaryotes > Bacteria > Bacilli > Staphylococcus)
The steps and any description are KEGG's general ones. This genome's genes are matched to them by orthology.

## Genes
* SAR0801: putative glycosyl transferase [K02851; EC 2.7.8.33, 2.7.8.35]
* icaA (SAR2747): glucosaminyltransferase [K11936; EC 2.4.1.-]
* icaD (SAR2748): intercellular adhesion protein D [K21461]
* cysE (SAR0532): serine acetyltransferase [K00640; EC 2.3.1.30]

This pathway is Exopolysaccharide biosynthesis - Staphylococcus aureus subsp. aureus MRSA252 (MRSA).
KEGG pathway sar00543
Class: Metabolism > Glycan biosynthesis and metabolism
